One subsystem of A3R06 (sirno/niche_expansion_data), a genome-scale metabolic model of an organism or community that the file does not name: 9 reactions and 2 genes.
The model file names no subsystems; reactions are grouped by the subsystem or pathway that their identifiers have in BiGG, VMH, KEGG or MetaCyc, so a group may be only a fragment of its pathway.

1. FASm220
   3 H+ + (S)-Methylmalonyl-CoA + 2 NADPH + Arachidic acid => CO2 + CoA + H2O + 2 NADP+ + Methyl behenic acid  (cytosol)
   Genes: SEED_fig_6666666_289160_peg_1193

2. FASm240
   3 H+ + (S)-Methylmalonyl-CoA + 2 NADPH + Methyl behenic acid => CO2 + CoA + H2O + 2 NADP+ + Dimethyl lignoceric acid  (cytosol)
   Genes: SEED_fig_6666666_289160_peg_1193

3. FASm260
   3 H+ + (S)-Methylmalonyl-CoA + 2 NADPH + Dimethyl lignoceric acid => CO2 + CoA + H2O + 2 NADP+ + Tri-methyl hexacosanoate  (cytosol)
   Genes: SEED_fig_6666666_289160_peg_1193

4. FASm280
   3 H+ + (S)-Methylmalonyl-CoA + 2 NADPH + Tri-methyl hexacosanoate => CO2 + CoA + H2O + 2 NADP+ + Tetra-methyl octacosanoate  (cytosol)
   Genes: SEED_fig_6666666_289160_peg_1193

5. PDIMAS
   2 H+ + 2 Tetra-methyl octacosanoate + Phthiocerol A => 2 H2O + Phthiocerol dimycocerosate A (Mtb)  (cytosol)

6. PREPTHS
   14 H+ + 2 Malonyl-CoA + 2 (S)-Methylmalonyl-CoA + 10 NADPH + Eicosanoyl-ACP (n-C20:0) => 2 CO2 + 4 CoA + 5 H2O + 10 NADP+ + Phthiocerol precursor bound ACP  (cytosol)
   Genes: SEED_fig_6666666_289160_peg_1193 and SEED_fig_6666666_289160_peg_3483

7. PREPHACPH
   H2O + Phthiocerol precursor bound ACP => Acyl carrier protein + H+ + Phthiocerol precursor  (cytosol)

8. PHTHDLS
   H+ + Phthiocerol precursor => CO2 + Phthiodolone  (cytosol)

9. PHTHS
   S-Adenosyl-L-methionine + NADPH + Phthiodolone => S-Adenosyl-L-homocysteine + NADP+ + Phthiocerol A  (cytosol)

Subsystem: Membrane Metabolism